One subsystem of Path2Models BMID000000141585, a genome-scale metabolic model of Corynebacterium pseudotuberculosis 316: 2 reactions and 2 genes.
The model assigns no subsystems; reactions are grouped by the KEGG pathway of their KEGG reaction, so a group may be only a fragment of its pathway. Arrows are two-way because the pipeline did not curate directions.

- H2O + crotonoyl-CoA(4-) <=> (S)-3-hydroxybutanoyl-CoA(4-) in the intracellular. (S)-3-Hydroxybutanoyl-CoA hydro-lyase (EC 4.2.1.-, 4.2.1.116, 4.2.1.17, 4.2.1.55), encoded by Cp316_0632.
- dihydrolipoylprotein + glutaryl-CoA(5-) <=> CoA + [Dihydrolipoyllysine-residue succinyltransferase] S-glutaryldihydrolipoyllysine in the intracellular. Glutaryl-CoA:dihydrolipoamide S-succinyltransferase (EC 2.3.1.61), encoded by Cp316_1497.

Subsystem: Lysine degradation